EMBL GEMs Acaryochloris marina MBIC11017: Folate Metabolism
Organism: Acaryochloris marina MBIC11017
12 reactions and 11 genes.
The model file names no subsystems; reactions are grouped by the subsystem or pathway that their identifiers have in BiGG, VMH, KEGG or MetaCyc, so a group may be only a fragment of its pathway.

- Glycolaldehyde + H2O + Nicotinamide adenine dinucleotide → Glycolate + 2 H+ + Nicotinamide adenine dinucleotide - reduced in the cytosol. Glycolaldehyde dehydrogenase (EC 1.2.1.21), encoded by WP_012163534.1.
- ATP + 2 Amino 4 hydroxy 6 hydroxymethyl 7 8 dihydropteridine → AMP + H+ + 2 Amino 4 hydroxy 6 hydroxymethyl 7 8 dihydropteridine diphosphate in the cytosol. 2-amino-4-hydroxy-6-hydroxymethyldihydropteridine diphosphokinase, encoded by WP_012162484.1.
- 4-Aminobenzoate + 2 Amino 4 hydroxy 6 hydroxymethyl 7 8 dihydropteridine diphosphate → Dihydropteroate + Diphosphate in the cytosol. Dihydropteroate synthase (EC 2.5.1.15), encoded by WP_012162484.1.
- 5-Formyltetrahydrofolate + H+ → H2O + 5,10-Methenyltetrahydrofolate in the cytosol. Aminomethyltransferase (EC 2.1.2.10), encoded by WP_012164849.1 or WP_049783693.1.
- H2O + 5,10-Methenyltetrahydrofolate ⇌ 10-Formyltetrahydrofolate + H+ in the cytosol. Methenyltetrahydrofolate cyclohydrolase (EC 3.5.4.9), encoded by WP_012165106.1 or WP_012167539.1.
- 10-Formyltetrahydrofolate + H2O → Formate + H+ + 5,6,7,8-Tetrahydrofolate in the cytosol. Formyltetrahydrofolate deformylase (EC 3.5.1.10), encoded by WP_012164801.1.
- ATP + Formate + 5,6,7,8-Tetrahydrofolate → 10-Formyltetrahydrofolate + ADP + Phosphate in the cytosol. Formate-tetrahydrofolate ligase (EC 6.3.4.3), encoded by WP_012167539.1.
- Glycine + Nicotinamide adenine dinucleotide + 5,6,7,8-Tetrahydrofolate → CO2 + 5,10-Methylenetetrahydrofolate + Nicotinamide adenine dinucleotide - reduced + Ammonium in the cytosol. Glycine Cleavage System (EC 2.1.2.10), encoded by WP_012162080.1 and WP_012164665.1 and WP_012166094.1 and WP_049783693.1.
- 5,10-Methylenetetrahydrofolate + Nicotinamide adenine dinucleotide phosphate ⇌ 5,10-Methenyltetrahydrofolate + Nicotinamide adenine dinucleotide phosphate - reduced in the cytosol. Methylenetetrahydrofolate dehydrogenase (NADP) (EC 1.5.1.5), encoded by WP_012165106.1 or WP_012167539.1.
- H2O + 5,10-Methenyltetrahydrofolate → 5-Formyltetrahydrofolate + H+ in the cytosol. Tetrahydrofolate aminomethyltransferase (EC 2.1.2.10), no gene assigned.
- 5-Formyltetrahydrofolate + ATP → ADP + 5,10-Methenyltetrahydrofolate + Phosphate in the cytosol. 5 formethyltetrahydrofolate cyclo ligase (EC 6.3.3.2), encoded by WP_012164849.1.
- 2 H+ + 5,10-Methylenetetrahydrofolate + Nicotinamide adenine dinucleotide phosphate - reduced → 5-Methyltetrahydrofolate + Nicotinamide adenine dinucleotide phosphate in the cytosol. 5 10 methylenetetrahydrofolatereductase  NADPH (EC 1.5.1.20), encoded by WP_012161418.1.